One subsystem of Path2Models BMID000000140518, a genome-scale metabolic model of Escherichia coli O8 (strain IAI1): 1 reaction and 1 gene.
The model assigns no subsystems; reactions are grouped by the KEGG pathway of their KEGG reaction, so a group may be only a fragment of its pathway. Arrows are two-way because the pipeline did not curate directions.

1. delta2-isopentenyl-diphosphate:tRNA isopentenyltransferase, EC 2.5.1.75, 2.5.1.8
   Dimethylallyl diphosphate + polynucleotide <-> diphosphate(3-) + tRNA containing 6-isopentenyladenosine  (intracellular)
   Genes: ECIAI1_4404
   KEGG R01122

Subsystem: Zeatin biosynthesis